One subsystem of W290_S156.asm1 (Gibbons-Lab/2023_cdiff_venturelli), a genome-scale metabolic model of an organism or community that the file does not name: 10 reactions and 10 genes.
The model file names no subsystems; reactions are grouped by the subsystem or pathway that their identifiers have in BiGG, VMH, KEGG or MetaCyc, so a group may be only a fragment of its pathway.

1. Calcium transport via ABC system, EC 3.6.3.8
   ATP [cytosol] + Calcium [extracellular space] + H2O [cytosol] → ADP [cytosol] + Calcium [cytosol] + H+ [cytosol] + Phosphate [cytosol]
   Genes: W290_S156_k141_118_234 or W290_S156_k141_134_24 or W290_S156_k141_150_291 or W290_S156_k141_153_17
   Rhea 18105, 18106; MetaNetX MNXR96434

2. Cytochrome oxidase bo3 (ubiquinol-8: 4 protons) (periplasm)
   4 H+ [cytosol] + 0.5 O2 [cytosol] + Ubiquinol-8 [cytosol] → H2O [cytosol] + 4 H+ [periplasm] + Ubiquinone-8 [cytosol]
   MetaNetX MNXR97036

3. Cytochrome c oxidase aa3  2 protons1 electron    periplasm
   2 Ferrocytochrome c C42H53FeN8O6S2 [cytosol] + 2 H+ [cytosol] + 0.5 O2 [cytosol] → 2 Ferricytochrome c C42H52FeN8O6S2 [cytosol] + H2O [cytosol] + 2 H+ [periplasm]

4. L-Lactate dehydrogenase (ubiquinone), EC 1.1.2.3
   L-Lactate + Ubiquinone-8 → Pyruvate + Ubiquinol-8  (cytosol)
   Genes: W290_S156_k141_107_34
   MetaNetX MNXR101273

5. Thioredoxin reductase (NADPH), EC 1.6.4.5, 1.8.1.9
   H+ + Nicotinamide adenine dinucleotide phosphate - reduced + Oxidized thioredoxin → Nicotinamide adenine dinucleotide phosphate + Reduced thioredoxin  (cytosol)
   Genes: W290_S156_k141_133_37 or W290_S156_k141_141_29 or W290_S156_k141_153_168
   KEGG R02016; MetaNetX MNXR104766

6. Nitrate reductase (Ubiquinol-8)
   2 H+ [cytosol] + Nitrate [cytosol] + Ubiquinol-8 [cytosol] → H2O [cytosol] + 2 H+ [extracellular space] + Nitrite [cytosol] + Ubiquinone-8 [cytosol]
   Rhea 29147, 29148; MetaNetX MNXR101986

7. Nitrite Reductase (NADH), EC 1.7.1.15, 1.7.1.4
   5 H+ + 3 Nicotinamide adenine dinucleotide - reduced + Nitrite → 2 H2O + 3 Nicotinamide adenine dinucleotide + Ammonium  (cytosol)
   Genes: W290_S156_k141_134_38 or W290_S156_k141_153_91
   Rhea 24628, 24629; KEGG R00787; MetaNetX MNXR102062

8. L-Lactate dehydrogenase (menaquinone), EC 1.1.2.3
   L-Lactate + Menaquinone 8 → Menaquinol 8 + Pyruvate  (cytosol)
   Genes: W290_S156_k141_107_34
   MetaNetX MNXR101275

9. Quinol monooxygenase (menaquinol 8)
   Menaquinol 8 + 2 O2 → 2 H+ + Menaquinone 8 + 2 Superoxide anion  (cytosol)
   Rhea 29183, 29184; MetaNetX MNXR103393

10. Trithionate Reductase
   Menaquinol 8 [cytosol] + Trithionate [periplasm] → 4 H+ [cytosol] + Menaquinone 8 [cytosol] + Sulfite [periplasm] + Thiosulfate [periplasm]
   MetaNetX MNXR104973

Subsystem: Oxidative Phosphorylation